Arnold2014_WT_cold_Loopless_Cyclic (HAHerrmann/FluxSamplingCol0Fum2): export
Organism: Arabidopsis thaliana
89 reactions.

- Malonyl-acyl-carrier-protein → H+, proton + Acyl-carrier protein in the chloroplast. Export fatty acid precursor, no gene assigned.
Boundary reactions, cytosol, leaves the system: O2, oxygen; Asparagine; Aspartate; Cysteine.
Boundary reactions, cytosol, closed by default: Alanine; Arginine; Glutamine; Glutamate; Glycine; Histidine; Isoleucine; Leucine; Lysine; Methionine; Phenylalanine; Proline; Serine; Threonine; Tryptophan; Tyrosine; Valine; Glucose; Fructose; Sucrose; Cellulose, 3 repeat units; Maltose; Trehalose.
Boundary reactions, chloroplast, closed by default: Alanine; Arginine; Asparagine; Aspartate; Glutamine; Glutamate; Glycine; Histidine; Isoleucine; Leucine; Lysine; Methionine; Phenylalanine; Proline; Serine; Threonine; Tryptophan; Tyrosine; Valine; Starch, X+3 glucose units.
Boundary reactions, mitochondrion, closed by default: Alanine; Arginine; Asparagine; Cysteine; Glutamine; Glutamate; Glycine; Histidine; Isoleucine; Leucine; Lysine; Methionine; Phenylalanine; Proline; Serine; Threonine; Tryptophan; Tyrosine; Valine.
Boundary reactions, peroxisome, closed by default: Alanine; Arginine; Asparagine; Aspartate; Cysteine; Glutamine; Glutamate; Glycine; Histidine; Isoleucine; Leucine; Lysine; Methionine; Phenylalanine; Proline; Serine; Threonine; Tryptophan; Tyrosine; Valine.
Boundary reactions, mitochondrion, leaves the system: Aspartate.
Boundary reactions, chloroplast, leaves the system: Cysteine.